Reactions with no subsystem in Komagataella phaffii GS115 (part 51 of 117)
Subsystem of modelPP_COL (edkerk/pcSecYeastSpecies), a genome-scale metabolic model of Komagataella phaffii GS115. It holds 18080 reactions and 849 genes.

reaction | equation | compartment | EC | gene rule | PMID
purine-nucleoside phosphorylase (Adenosine), mitochondrial | Adenine + alpha-D-Ribose 1-phosphate -> Phosphate + Adenosine | mitochondrion | - | PAS_chr1-1_0132 | -
purine-nucleoside phosphorylase (Guanosine), mitochondrial | alpha-D-Ribose 1-phosphate + Guanine -> Phosphate + Guanosine | mitochondrion | - | PAS_chr1-1_0132 | -
purine-nucleoside phosphorylase (Guanosine), mitochondrial | Phosphate + Guanosine -> alpha-D-Ribose 1-phosphate + Guanine | mitochondrion | - | PAS_chr1-1_0132 | -
thioredoxin reductase (NADPH) | H+ + NADPH + Oxidized thioredoxin -> NADP + Reduced thioredoxin | mitochondrion | - | PAS_chr2-2_0480 | -
hydrogen peroxide reductase (thioredoxin), mitochondrial | H2O2 + Reduced thioredoxin -> 2 H2O + Oxidized thioredoxin | mitochondrion | - | PAS_chr4_0284 | -
thioredoxin reductase (NADPH) | H+ + NADPH + Oxidized thioredoxin -> NADP + Reduced thioredoxin | mitochondrion | - | PAS_chr4_0284 | -
hydrogen peroxide reductase (thioredoxin), mitochondrial | H2O2 + Reduced thioredoxin -> 2 H2O + Oxidized thioredoxin | mitochondrion | - | PAS_chr3_0906 | -
hydrogen peroxide reductase (thioredoxin), mitochondrial | 2 H2O + Oxidized thioredoxin -> H2O2 + Reduced thioredoxin | mitochondrion | - | PAS_chr4_0284 | -
hydrogen peroxide reductase (thioredoxin), mitochondrial | 2 H2O + Oxidized thioredoxin -> H2O2 + Reduced thioredoxin | mitochondrion | - | PAS_chr3_0906 | -
CDP-Diacylglycerol synthetase, yeast-specific, mitochondrial | H+ + CTP + Phosphatidate, yeast-specific -> Diphosphate + CDP-diacylglycerol | mitochondrion | - | PAS_chr2-2_0044 | -
CDP-Diacylglycerol synthetase, yeast-specific, mitochondrial | Diphosphate + CDP-diacylglycerol -> H+ + CTP + Phosphatidate, yeast-specific | mitochondrion | - | PAS_chr2-2_0044 | -
CDP-diacylglycerol--serine O-phosphatidyltransferae, yeast-specific, mitochondrial | Glycerol 3-phosphate + CDP-diacylglycerol -> H+ + CMP + Phosphatidylglycerophosphate, yeast-specific | mitochondrion | - | PAS_chr1-3_0238 | -
CDP-diacylglycerol--serine O-phosphatidyltransferae, yeast-specific, mitochondrial | H+ + CMP + Phosphatidylglycerophosphate, yeast-specific -> Glycerol 3-phosphate + CDP-diacylglycerol | mitochondrion | - | PAS_chr1-3_0238 | -
glycerol-3-phosphate dehydrogenase (FAD), mitochondrial | FAD + Glycerol 3-phosphate -> FADH2 + Dihydroxyacetone phosphate | mitochondrion | - | PAS_chr3_0579 | -
glycerol-3-phosphate dehydrogenase (NAD), mitochondrial | H+ + NADH + Dihydroxyacetone phosphate -> NAD+ + Glycerol 3-phosphate | mitochondrion | - | PAS_chr2-2_0111 | -
hydrogen peroxide reductase (thioredoxin), peroxisomal | H2O2 + Reduced thioredoxin -> 2 H2O + Oxidized thioredoxin | peroxisome | - | PAS_chr4_0284 | -
hydrogen peroxide reductase (thioredoxin), peroxisomal | 2 H2O + Oxidized thioredoxin -> H2O2 + Reduced thioredoxin | peroxisome | - | PAS_chr4_0284 | -
hydrogen peroxide reductase (thioredoxin), peroxisomal | H2O2 + Reduced thioredoxin -> 2 H2O + Oxidized thioredoxin | peroxisome | - | PAS_chr1-4_0659 | -
hydrogen peroxide reductase (thioredoxin), peroxisomal | 2 H2O + Oxidized thioredoxin -> H2O2 + Reduced thioredoxin | peroxisome | - | PAS_chr1-4_0659 | -
Electron transfer flavoprotein-ubiquinone oxidoreductase | Ubiquinone-6 + Reduced electron-transferring flavoprotein -> Ubiquinol-6 + Electron-transferring flavoprotein | mitochondrion | - | PAS_chr1-4_0058 | -
Electron transfer flavoprotein-ubiquinone oxidoreductase | Ubiquinol-6 + Electron-transferring flavoprotein -> Ubiquinone-6 + Reduced electron-transferring flavoprotein | mitochondrion | - | PAS_chr1-4_0058 | -
Phosphatidylinositol glycan | Dolichyl phosphate D-mannose + G00149 -> H+ + Dolichyl phosphate + G00140 | Golgi | - | PAS_chr2-2_0125 | -
Phosphatidylinositol glycan | H+ + Dolichyl phosphate + G00140 -> Dolichyl phosphate D-mannose + G00149 | Golgi | - | PAS_chr2-2_0125 | -
nitric oxide dioxygenase | 2 Oxygen + NADH + 2 Nitric oxide -> H+ + NAD+ + 2 Nitrate | cytoplasm | - | PAS_chr1-4_0188 | -
nitric oxide dioxygenase | H+ + NAD+ + 2 Nitrate -> 2 Oxygen + NADH + 2 Nitric oxide | cytoplasm | - | PAS_chr1-4_0188 | -
oxalosuccinate carboxy-lyase (2-oxoglutarate-forming) | H+ + Oxalosuccinate -> CO2 + 2-Oxoglutarate | cytoplasm | - | PAS_chr2-1_0580 and PAS_chr1-1_0233 | -
5,6,7,8-Tetrahydrofolate:NADP+ oxidoreductase | 2 H+ + 2 NADPH + Folate -> 2 NADP + Tetrahydrofolate | mitochondrion | - | PAS_chr1-4_0697 | -
dihydoorotic acid dehydrogenase | Oxygen + (S)-Dihydroorotate -> H2O2 + Orotate | mitochondrion | - | PAS_chr2-2_0021 | -
dihydoorotic acid dehydrogenase | H2O2 + Orotate -> Oxygen + (S)-Dihydroorotate | mitochondrion | - | PAS_chr2-2_0021 | -
Isocitrate:NADP+ oxidoreductase | NADP + Isocitrate -> H+ + NADPH + Oxalosuccinate | cytoplasm | - | PAS_chr2-1_0580 and PAS_chr1-1_0233 | -
folate reductase | NADP + 7,8-Dihydrofolate -> H+ + NADPH + Folate | mitochondrion | - | PAS_chr1-4_0697 | -
folate reductase | H+ + NADPH + Folate -> NADP + 7,8-Dihydrofolate | mitochondrion | - | PAS_chr1-4_0697 | -
3-Oxo-5alpha-steroid:(acceptor) delta4-oxidoreductase | NAD+ + 3-Oxo-5alpha-steroid -> H+ + NADH + 3-Oxo-delta4-steroid | cytoplasm | - | PAS_chr1-4_0673 | -
3-Oxo-5alpha-steroid:(acceptor) delta4-oxidoreductase | H+ + NADH + 3-Oxo-delta4-steroid -> NAD+ + 3-Oxo-5alpha-steroid | cytoplasm | - | PAS_chr1-4_0673 | -
tRNA-uridine uracilmutase | tRNA -> tRNAP | mitochondrion | - | PAS_chr2-1_0777 | -
tRNA-uridine uracilmutase | tRNAP -> tRNA | mitochondrion | - | PAS_chr2-1_0777 | -
tRNA-uridine uracilmutase | tRNA -> tRNAP | mitochondrion | - | PAS_chr4_0178 | -
tRNA-uridine uracilmutase | tRNAP -> tRNA | mitochondrion | - | PAS_chr4_0178 | -
tRNA-uridine uracilmutase | tRNA -> tRNAP | mitochondrion | - | PAS_chr2-1_0090 | -
tRNA-uridine uracilmutase | tRNAP -> tRNA | mitochondrion | - | PAS_chr2-1_0090 | -
tRNA-uridine uracilmutase | tRNA uridine -> tRNA pseudouridine | cytoplasm | - | PAS_chr1-4_0212 | -
tRNA-uridine uracilmutase | tRNA pseudouridine -> tRNA uridine | cytoplasm | - | PAS_chr1-4_0212 | -
tRNA-uridine uracilmutase | tRNA uridine -> tRNA pseudouridine | cytoplasm | - | PAS_chr1-3_0271 | -
tRNA-uridine uracilmutase | tRNA pseudouridine -> tRNA uridine | cytoplasm | - | PAS_chr1-3_0271 | -
tRNA-uridine uracilmutase | tRNA uridine -> tRNA pseudouridine | cytoplasm | - | PAS_chr2-1_0067 | -
tRNA-uridine uracilmutase | tRNA pseudouridine -> tRNA uridine | cytoplasm | - | PAS_chr2-1_0067 | -
tRNA-uridine uracilmutase | tRNA uridine -> tRNA pseudouridine | cytoplasm | - | PAS_chr2-2_0149 | -
tRNA-uridine uracilmutase | tRNA pseudouridine -> tRNA uridine | cytoplasm | - | PAS_chr2-2_0149 | -
tRNA-uridine uracilmutase | tRNA uridine -> tRNA pseudouridine | cytoplasm | - | PAS_chr3_1088 | -
tRNA-uridine uracilmutase | tRNA pseudouridine -> tRNA uridine | cytoplasm | - | PAS_chr3_1088 | -
tRNA-uridine uracilmutase | tRNA uridine -> tRNA pseudouridine | mitochondrion | - | PAS_chr2-1_0777 | -
tRNA-uridine uracilmutase | tRNA pseudouridine -> tRNA uridine | mitochondrion | - | PAS_chr2-1_0777 | -
tRNA-uridine uracilmutase | tRNA uridine -> tRNA pseudouridine | mitochondrion | - | PAS_chr4_0178 | -
tRNA-uridine uracilmutase | tRNA pseudouridine -> tRNA uridine | mitochondrion | - | PAS_chr4_0178 | -
(5-L-glutamyl)-peptide:amino-acid 5-glutamyltransferase | (5-L-Glutamyl)-peptide + Amino acid -> Peptide + 5-L-Glutamyl amino acid | cytoplasm | - | PAS_chr3_0561 | -
(5-L-glutamyl)-peptide:amino-acid 5-glutamyltransferase | Peptide + 5-L-Glutamyl amino acid -> (5-L-Glutamyl)-peptide + Amino acid | cytoplasm | - | PAS_chr3_0561 | -
4a-hydroxytetrahydrobiopterin hydro-lyase | 4a-Hydroxytetrahydrobiopterin -> H2O + Dihydrobiopterin | cytoplasm | - | PAS_chr1-4_0110 | -
4a-hydroxytetrahydrobiopterin hydro-lyase | H2O + Dihydrobiopterin -> 4a-Hydroxytetrahydrobiopterin | cytoplasm | - | PAS_chr1-4_0110 | -
Hydrolase | 2 H2O + Holo-[carboxylase] -> 2 Peptide + N6-D-Biotinyl-L-lysine | cytoplasm | - | PAS_chr1-4_0187 | - Closed in the default model.
Biotinyl-5'-AMP:apo-[carboxylase] ligase (AMP-forming) | Biotinyl-5'-AMP + Apo-[carboxylase] -> AMP + Holo-[carboxylase] | cytoplasm | - | PAS_chr3_0569 | - Closed in the default model.
glucosaminylphosphatidyl inositol acetyltransferase | D-glucosaminylphosphatidylinositol + Palmitoyl-CoA -> G00145 + CoA | endoplasmic reticulum | - | PAS_chr3_0369 | -
glucosaminylphosphatidyl inositol acetyltransferase | G00145 + CoA -> D-glucosaminylphosphatidylinositol + Palmitoyl-CoA | endoplasmic reticulum | - | PAS_chr3_0369 | -
glucosaminylphosphatidyl inositol acetyltransferase | D-glucosaminylphosphatidylinositol + Palmitoyl-CoA -> G00145 + CoA | endoplasmic reticulum | - | PAS_chr3_0454 | -
glucosaminylphosphatidyl inositol acetyltransferase | G00145 + CoA -> D-glucosaminylphosphatidylinositol + Palmitoyl-CoA | endoplasmic reticulum | - | PAS_chr3_0454 | -
dolichyl-phosphate-mannose-protein mannosyltransferase | Dolichyl phosphate D-mannose -> Dolichyl phosphate + H+ + (Man)1 (Ser/Thr)1 | endoplasmic reticulum | - | PAS_chr2-1_0212 | -
dolichyl-phosphate-mannose-protein mannosyltransferase | Dolichyl phosphate D-mannose -> Dolichyl phosphate + H+ + (Man)1 (Ser/Thr)1 | endoplasmic reticulum | - | PAS_chr4_0777 | -
dolichyl-phosphate-mannose-protein mannosyltransferase | Dolichyl phosphate D-mannose -> Dolichyl phosphate + H+ + (Man)1 (Ser/Thr)1 | endoplasmic reticulum | - | PAS_chr1-1_0286 | -
3-sulfolactate:NAD+ oxidoreductase | H+ + NADH + 3-Sulfopyruvate -> NAD+ + 3-Sulfolactate | cytoplasm | - | PAS_chr2-1_0360 | -
3-sulfolactate:NAD+ oxidoreductase | NAD+ + 3-Sulfolactate -> H+ + NADH + 3-Sulfopyruvate | cytoplasm | - | PAS_chr2-1_0360 | -
alpha-mannosidase | H2O + (GlcNAc)1(Man)3 -> (GlcNAc)1(Man)2 + D-Mannose | vacuole | - | PAS_chr4_0790 | -
alpha-mannosidase | (GlcNAc)1(Man)2 + D-Mannose -> H2O + (GlcNAc)1(Man)3 | vacuole | - | PAS_chr4_0790 | -
aconitase | Citrate -> Isocitrate | cytoplasm | - | PAS_chr1-3_0104 | -
aconitase | Isocitrate -> Citrate | cytoplasm | - | PAS_chr1-3_0104 | -
isocitrate dehydrogenase (NADP) | NADP + Isocitrate -> CO2 + 2-Oxoglutarate + NADPH | cytoplasm | - | PAS_chr2-1_0580 | -
Isocitrate lyase | Isocitrate -> Glyoxylate + Succinate | cytoplasm | - | PAS_chr1-4_0338 | -
biotin-[acetyl-CoA-carboxylase] ligase | H+ + ATP + Biotin -> Diphosphate + Biotinyl-5'-AMP | cytoplasm | - | PAS_chr3_0569 | -
biotin synthase | Dethiobiotin + Sulfur -> 2 H+ + Biotin | cytoplasm | - | PAS_chr1-3_0052 | -
biotin synthase | 2 H+ + Biotin -> Dethiobiotin + Sulfur | cytoplasm | - | PAS_chr1-3_0052 | -
NAPRTase, mitochondrial | H+ + Nicotinate + 5-Phospho-alpha-D-ribose 1-diphosphate -> Diphosphate + Nicotinate D-ribonucleotide | mitochondrion | - | PAS_chr2-1_0221 | -
nicotinamidase, reversible, mitochondrial | H2O + Nicotinamide -> Ammonium + Nicotinate | mitochondrion | - | PAS_chr3_0361 | -
nicotinamidase, reversible, mitochondrial | Ammonium + Nicotinate -> H2O + Nicotinamide | mitochondrion | - | PAS_chr3_0361 | -
L-rhamnose dehydrogenase | NAD+ + L-rhamnose -> H+ + NADH + L-rhamnono-1,4-lactone | cytoplasm | - | PAS_chr4_0338 | -
L-rhamnose dehydrogenase | H+ + NADH + L-rhamnono-1,4-lactone -> NAD+ + L-rhamnose | cytoplasm | - | PAS_chr4_0338 | -
L-rhamnonic acid lactonase | H2O + L-rhamnono-1,4-lactone -> H+ + L-rhamnonate | cytoplasm | - | PAS_chr4_0339 | -
L-rhamnonic acid lactonase | H+ + L-rhamnonate -> H2O + L-rhamnono-1,4-lactone | cytoplasm | - | PAS_chr4_0339 | -
L-rhamnonate dehydratase | L-rhamnonate -> H2O + 2-keto-3-deoxy-L-rhamnonate | cytoplasm | - | PAS_chr1-4_0075 | -
2-keto-3-deoxy-L-rhamnonate aldolase | 2-keto-3-deoxy-L-rhamnonate -> Pyruvate + L-Lactaldehyde | cytoplasm | - | PAS_chr4_0341 | -
FACOAL260_no_1_fwd_complex_formation | PAS_chr2-1_0785_folding -> FACOAL260_no_1_fwd_complex | cytoplasm | - | - | -
FACOAL260_no_2_fwd_complex_formation | PAS_chr4_0352_folding -> FACOAL260_no_2_fwd_complex | cytoplasm | - | - | -
NDPK10_no_1_fwd_complex_formation | PAS_chr2-2_0059_folding -> NDPK10_no_1_fwd_complex | cytoplasm | - | - | -
NDPK10_no_1_rvs_complex_formation | PAS_chr2-2_0059_folding -> NDPK10_no_1_rvs_complex | cytoplasm | - | - | -
SPHK21c_no_1_fwd_complex_formation | PAS_chr3_0399_folding -> SPHK21c_no_1_fwd_complex | cytoplasm | - | - | -
PHEPYRAT_no_1_fwd_complex_formation | PAS_chr4_0147_folding -> PHEPYRAT_no_1_fwd_complex | cytoplasm | - | - | -
PHEPYRAT_no_1_rvs_complex_formation | PAS_chr4_0147_folding -> PHEPYRAT_no_1_rvs_complex | cytoplasm | - | - | -
PHEPYRAT_no_3_fwd_complex_formation | PAS_chr1-4_0608_folding -> PHEPYRAT_no_3_fwd_complex | cytoplasm | - | - | -
PHEPYRAT_no_3_rvs_complex_formation | PAS_chr1-4_0608_folding -> PHEPYRAT_no_3_rvs_complex | cytoplasm | - | - | -
PHEPYRAT_no_4_fwd_complex_formation | PAS_chr2-1_0684_folding -> PHEPYRAT_no_4_fwd_complex | cytoplasm | - | - | -
PHEPYRAT_no_4_rvs_complex_formation | PAS_chr2-1_0684_folding -> PHEPYRAT_no_4_rvs_complex | cytoplasm | - | - | -
PHEPYRAT_no_5_fwd_complex_formation | PAS_chr4_0974_folding -> PHEPYRAT_no_5_fwd_complex | cytoplasm | - | - | -
PHEPYRAT_no_5_rvs_complex_formation | PAS_chr4_0974_folding -> PHEPYRAT_no_5_rvs_complex | cytoplasm | - | - | -
PYDXNDH_no_1_fwd_complex_formation | PAS_chr4_0550_folding -> PYDXNDH_no_1_fwd_complex | cytoplasm | - | - | -
PYDXNDH_no_2_fwd_complex_formation | PAS_chr1-1_0448_folding -> PYDXNDH_no_2_fwd_complex | cytoplasm | - | - | -
PYDXS_no_1_fwd_complex_formation | PAS_chr1-4_0392_folding -> PYDXS_no_1_fwd_complex | cytoplasm | - | - | -
PYDXS_no_2_fwd_complex_formation | PAS_chr1-4_0393_folding -> PYDXS_no_2_fwd_complex | cytoplasm | - | - | -
TYRPYRAT_no_1_fwd_complex_formation | PAS_chr4_0147_folding -> TYRPYRAT_no_1_fwd_complex | cytoplasm | - | - | -
TYRPYRAT_no_1_rvs_complex_formation | PAS_chr4_0147_folding -> TYRPYRAT_no_1_rvs_complex | cytoplasm | - | - | -
TYRPYRAT_no_3_fwd_complex_formation | PAS_chr1-4_0608_folding -> TYRPYRAT_no_3_fwd_complex | cytoplasm | - | - | -
TYRPYRAT_no_3_rvs_complex_formation | PAS_chr1-4_0608_folding -> TYRPYRAT_no_3_rvs_complex | cytoplasm | - | - | -
TYRPYRAT_no_4_fwd_complex_formation | PAS_chr2-1_0684_folding -> TYRPYRAT_no_4_fwd_complex | cytoplasm | - | - | -
TYRPYRAT_no_4_rvs_complex_formation | PAS_chr2-1_0684_folding -> TYRPYRAT_no_4_rvs_complex | cytoplasm | - | - | -
TYRPYRAT_no_5_fwd_complex_formation | PAS_chr4_0974_folding -> TYRPYRAT_no_5_fwd_complex | cytoplasm | - | - | -
TYRPYRAT_no_5_rvs_complex_formation | PAS_chr4_0974_folding -> TYRPYRAT_no_5_rvs_complex | cytoplasm | - | - | -
HCO3DH_no_1_fwd_complex_formation | PAS_chr4_0578_folding -> HCO3DH_no_1_fwd_complex | cytoplasm | - | - | -
HCO3DH_no_1_rvs_complex_formation | PAS_chr4_0578_folding -> HCO3DH_no_1_rvs_complex | cytoplasm | - | - | -
FACOAL180p_no_1_fwd_complex_formation | PAS_chr4_0352_folding -> FACOAL180p_no_1_fwd_complex | cytoplasm | - | - | -
FACOAL181p_no_1_fwd_complex_formation | PAS_chr4_0352_folding -> FACOAL181p_no_1_fwd_complex | cytoplasm | - | - | -
FACOAL182p_no_1_fwd_complex_formation | PAS_chr4_0352_folding -> FACOAL182p_no_1_fwd_complex | cytoplasm | - | - | -
FACOAL183p_no_1_fwd_complex_formation | PAS_chr4_0352_folding -> FACOAL183p_no_1_fwd_complex | cytoplasm | - | - | -
FACOAL240_no_1_fwd_complex_formation | PAS_chr2-1_0785_folding -> FACOAL240_no_1_fwd_complex | cytoplasm | - | - | -
FACOAL240_no_2_fwd_complex_formation | PAS_chr4_0352_folding -> FACOAL240_no_2_fwd_complex | cytoplasm | - | - | -
POLYPPX_no_1_fwd_complex_formation | PAS_chr2-1_0101_folding -> POLYPPX_no_1_fwd_complex | cytoplasm | - | - | -
PI34BP4P_PP_no_2_fwd_complex_formation | PAS_chr2-1_0178_folding -> PI34BP4P_PP_no_2_fwd_complex | cytoplasm | - | - | -
AASAD2_no_1_fwd_complex_formation | PAS_chr1-4_0153_folding -> AASAD2_no_1_fwd_complex | cytoplasm | - | - | -
G6PDA_no_1_fwd_complex_formation | PAS_chr2-1_0626_folding -> G6PDA_no_1_fwd_complex | cytoplasm | - | - | -
HYPOE_no_1_fwd_complex_formation | PAS_chr1-4_0144_folding -> HYPOE_no_1_fwd_complex | cytoplasm | - | - | -
HYPOE_no_2_fwd_complex_formation | PAS_chr2-1_0273_folding -> HYPOE_no_2_fwd_complex | cytoplasm | - | - | -
PYDAMK_no_1_fwd_complex_formation | PAS_chr1-4_0144_folding -> PYDAMK_no_1_fwd_complex | cytoplasm | - | - | -
PYDAMK_no_2_fwd_complex_formation | PAS_chr2-1_0273_folding -> PYDAMK_no_2_fwd_complex | cytoplasm | - | - | -
PYDXK_no_1_fwd_complex_formation | PAS_chr1-4_0144_folding -> PYDXK_no_1_fwd_complex | cytoplasm | - | - | -
PYDXK_no_2_fwd_complex_formation | PAS_chr2-1_0273_folding -> PYDXK_no_2_fwd_complex | cytoplasm | - | - | -
PYDXNK_no_1_fwd_complex_formation | PAS_chr1-4_0144_folding -> PYDXNK_no_1_fwd_complex | cytoplasm | - | - | -
PYDXNK_no_2_fwd_complex_formation | PAS_chr2-1_0273_folding -> PYDXNK_no_2_fwd_complex | cytoplasm | - | - | -
ARAB1D1_no_1_fwd_complex_formation | PAS_chr2-1_0775_folding -> ARAB1D1_no_1_fwd_complex | cytoplasm | - | - | -
DNMPPA_no_1_fwd_complex_formation | PAS_chr4_0405_folding -> DNMPPA_no_1_fwd_complex | cytoplasm | - | - | -
FAO182p_even_even_no_4_fwd_complex_formation | PAS_chr2-2_0267_folding -> FAO182p_even_even_no_4_fwd_complex | cytoplasm | - | - | -
FAO182p_even_odd_no_4_fwd_complex_formation | PAS_chr2-2_0267_folding -> FAO182p_even_odd_no_4_fwd_complex | cytoplasm | - | - | -
FAO182p_odd_odd_no_3_fwd_complex_formation | PAS_chr2-2_0267_folding -> FAO182p_odd_odd_no_3_fwd_complex | cytoplasm | - | - | -
SBTD_D2_no_1_fwd_complex_formation | PAS_chr1-1_0490_folding -> SBTD_D2_no_1_fwd_complex | cytoplasm | - | - | -
SBTD_L_no_1_fwd_complex_formation | PAS_chr1-1_0490_folding -> SBTD_L_no_1_fwd_complex | cytoplasm | - | - | -
SBTR_no_1_fwd_complex_formation | PAS_chr3_0744_folding -> SBTR_no_1_fwd_complex | cytoplasm | - | - | -
PDXPHT_no_1_fwd_complex_formation | PAS_chr1-4_0144_folding -> PDXPHT_no_1_fwd_complex | cytoplasm | - | - | -
PDXPHT_no_2_fwd_complex_formation | PAS_chr2-1_0273_folding -> PDXPHT_no_2_fwd_complex | cytoplasm | - | - | -
4HTHRS_no_1_fwd_complex_formation | PAS_chr2-1_0269_folding -> 4HTHRS_no_1_fwd_complex | cytoplasm | - | - | -
AASAD1_no_1_fwd_complex_formation | PAS_chr1-4_0153_folding -> AASAD1_no_1_fwd_complex | cytoplasm | - | - | -
ACSm_no_1_fwd_complex_formation | PAS_chr2-1_0767_folding -> ACSm_no_1_fwd_complex | cytoplasm | - | - | -
ACSp_no_1_fwd_complex_formation | PAS_chr2-1_0767_folding -> ACSp_no_1_fwd_complex | cytoplasm | - | - | -
ACt2e_no_1_fwd_complex_formation | PAS_chr3_0606_folding -> ACt2e_no_1_fwd_complex | cytoplasm | - | - | -
ADK1_no_1_fwd_complex_formation | PAS_chr3_0257_folding -> ADK1_no_1_fwd_complex | cytoplasm | - | - | -
ADK1_no_1_rvs_complex_formation | PAS_chr3_0257_folding -> ADK1_no_1_rvs_complex | cytoplasm | - | - | -
ADK3_no_1_fwd_complex_formation | PAS_chr3_0257_folding -> ADK3_no_1_fwd_complex | cytoplasm | - | - | -
ADK3_no_1_rvs_complex_formation | PAS_chr3_0257_folding -> ADK3_no_1_rvs_complex | cytoplasm | - | - | -
ADK4_no_1_fwd_complex_formation | PAS_chr3_0257_folding -> ADK4_no_1_fwd_complex | cytoplasm | - | - | -
ADK4_no_1_rvs_complex_formation | PAS_chr3_0257_folding -> ADK4_no_1_rvs_complex | cytoplasm | - | - | -
AHSERL_no_1_fwd_complex_formation | PAS_chr4_0330_folding -> AHSERL_no_1_fwd_complex | cytoplasm | - | - | -
ALDD20xm_no_2_fwd_complex_formation | PAS_chr3_0987_folding -> ALDD20xm_no_2_fwd_complex | cytoplasm | - | - | -
ALDD20xm_no_3_fwd_complex_formation | PAS_chr4_0043_folding -> ALDD20xm_no_3_fwd_complex | cytoplasm | - | - | -
ALDD20xm_no_4_fwd_complex_formation | PAS_chr4_0470_folding -> ALDD20xm_no_4_fwd_complex | cytoplasm | - | - | -
ALDD20y_no_2_fwd_complex_formation | PAS_chr3_0987_folding -> ALDD20y_no_2_fwd_complex | cytoplasm | - | - | -
ALDD20y_no_3_fwd_complex_formation | PAS_chr4_0043_folding -> ALDD20y_no_3_fwd_complex | cytoplasm | - | - | -
ALDD20y_no_4_fwd_complex_formation | PAS_chr4_0470_folding -> ALDD20y_no_4_fwd_complex | cytoplasm | - | - | -
ALDD20ym_no_2_fwd_complex_formation | PAS_chr3_0987_folding -> ALDD20ym_no_2_fwd_complex | cytoplasm | - | - | -
ALDD20ym_no_3_fwd_complex_formation | PAS_chr4_0043_folding -> ALDD20ym_no_3_fwd_complex | cytoplasm | - | - | -
ALDD20ym_no_4_fwd_complex_formation | PAS_chr4_0470_folding -> ALDD20ym_no_4_fwd_complex | cytoplasm | - | - | -
ALDD2y_no_2_fwd_complex_formation | PAS_chr3_0987_folding -> ALDD2y_no_2_fwd_complex | cytoplasm | - | - | -
ALDD2y_no_3_fwd_complex_formation | PAS_chr4_0043_folding -> ALDD2y_no_3_fwd_complex | cytoplasm | - | - | -
ALDD2y_no_4_fwd_complex_formation | PAS_chr4_0470_folding -> ALDD2y_no_4_fwd_complex | cytoplasm | - | - | -
ALDD2ym_no_2_fwd_complex_formation | PAS_chr3_0987_folding -> ALDD2ym_no_2_fwd_complex | cytoplasm | - | - | -
ALDD2ym_no_3_fwd_complex_formation | PAS_chr4_0043_folding -> ALDD2ym_no_3_fwd_complex | cytoplasm | - | - | -
ALDD2ym_no_4_fwd_complex_formation | PAS_chr4_0470_folding -> ALDD2ym_no_4_fwd_complex | cytoplasm | - | - | -
AMID_no_2_fwd_complex_formation | PAS_chr3_0283_folding -> AMID_no_2_fwd_complex | cytoplasm | - | - | -
AMID2_no_1_fwd_complex_formation | PAS_chr3_0283_folding -> AMID2_no_1_fwd_complex | cytoplasm | - | - | -
ARABR_no_1_fwd_complex_formation | PAS_chr2-1_0573_folding -> ARABR_no_1_fwd_complex | cytoplasm | - | - | -
ARABR_no_2_fwd_complex_formation | PAS_chr3_0744_folding -> ARABR_no_2_fwd_complex | cytoplasm | - | - | -
ARMT_no_1_fwd_complex_formation | PAS_chr1-3_0033_folding -> ARMT_no_1_fwd_complex | cytoplasm | - | - | -
ATHRDHr_no_1_fwd_complex_formation | PAS_chr3_0349_folding -> ATHRDHr_no_1_fwd_complex | cytoplasm | - | - | -
ATHRDHr_no_1_rvs_complex_formation | PAS_chr3_0349_folding -> ATHRDHr_no_1_rvs_complex | cytoplasm | - | - | -
ATPATF2_no_1_fwd_complex_formation | PAS_chr1-1_0323_folding -> ATPATF2_no_1_fwd_complex | cytoplasm | - | - | -
ATPATF3_no_1_fwd_complex_formation | PAS_chr1-1_0323_folding -> ATPATF3_no_1_fwd_complex | cytoplasm | - | - | -
CYSTLp_no_1_fwd_complex_formation | PAS_chr2-1_0358_folding -> CYSTLp_no_1_fwd_complex | cytoplasm | - | - | -
DCYTD_no_1_fwd_complex_formation | PAS_chr3_0726_folding -> DCYTD_no_1_fwd_complex | cytoplasm | - | - | -
DHFRim_no_1_fwd_complex_formation | PAS_chr1-4_0697_folding -> DHFRim_no_1_fwd_complex | cytoplasm | - | - | -
DHPSm_no_1_fwd_complex_formation | PAS_chr2-2_0302_folding -> DHPSm_no_1_fwd_complex | cytoplasm | - | - | -
DPGM_no_1_fwd_complex_formation | PAS_chr3_0826_folding -> DPGM_no_1_fwd_complex | cytoplasm | - | - | -
DPGM_no_1_rvs_complex_formation | PAS_chr3_0826_folding -> DPGM_no_1_rvs_complex | cytoplasm | - | - | -
DRBK_no_1_fwd_complex_formation | PAS_chr3_0604_folding -> DRBK_no_1_fwd_complex | cytoplasm | - | - | -
DROPPRy_no_1_fwd_complex_formation | PAS_chr3_0156_folding -> DROPPRy_no_1_fwd_complex | cytoplasm | - | - | -
DRTPPD_no_1_fwd_complex_formation | PAS_chr1-3_0239_folding -> DRTPPD_no_1_fwd_complex | cytoplasm | - | - | -
DXHPScm_no_1_fwd_complex_formation | PAS_chr1-3_0211_folding -> DXHPScm_no_1_fwd_complex | cytoplasm | - | - | -
EHGLATp_no_1_fwd_complex_formation | PAS_chr4_0974_folding -> EHGLATp_no_1_fwd_complex | cytoplasm | - | - | -
FACOAL100p_no_1_fwd_complex_formation | PAS_chr4_0352_folding -> FACOAL100p_no_1_fwd_complex | cytoplasm | - | - | -
FACOAL120p_no_1_fwd_complex_formation | PAS_chr4_0352_folding -> FACOAL120p_no_1_fwd_complex | cytoplasm | - | - | -
FACOAL140_no_1_fwd_complex_formation | PAS_chr2-1_0785_folding -> FACOAL140_no_1_fwd_complex | cytoplasm | - | - | -
FACOAL140p_no_1_fwd_complex_formation | PAS_chr4_0352_folding -> FACOAL140p_no_1_fwd_complex | cytoplasm | - | - | -
FACOAL141_no_1_fwd_complex_formation | PAS_chr2-1_0785_folding -> FACOAL141_no_1_fwd_complex | cytoplasm | - | - | -
FACOAL141p_no_1_fwd_complex_formation | PAS_chr4_0352_folding -> FACOAL141p_no_1_fwd_complex | cytoplasm | - | - | -
FACOAL160p_no_1_fwd_complex_formation | PAS_chr4_0352_folding -> FACOAL160p_no_1_fwd_complex | cytoplasm | - | - | -
FACOAL161_no_1_fwd_complex_formation | PAS_chr2-1_0785_folding -> FACOAL161_no_1_fwd_complex | cytoplasm | - | - | -
FACOAL161p_no_1_fwd_complex_formation | PAS_chr4_0352_folding -> FACOAL161p_no_1_fwd_complex | cytoplasm | - | - | -
FACOAL80p_no_1_fwd_complex_formation | PAS_chr4_0352_folding -> FACOAL80p_no_1_fwd_complex | cytoplasm | - | - | -
FAO141p_even_no_4_fwd_complex_formation | PAS_chr2-2_0267_folding -> FAO141p_even_no_4_fwd_complex | cytoplasm | - | - | -
FAO141p_odd_no_3_fwd_complex_formation | PAS_chr2-2_0267_folding -> FAO141p_odd_no_3_fwd_complex | cytoplasm | - | - | -
FAO161p_even_no_4_fwd_complex_formation | PAS_chr2-2_0267_folding -> FAO161p_even_no_4_fwd_complex | cytoplasm | - | - | -
FAO161p_odd_no_3_fwd_complex_formation | PAS_chr2-2_0267_folding -> FAO161p_odd_no_3_fwd_complex | cytoplasm | - | - | -
FAO181p_even_no_4_fwd_complex_formation | PAS_chr2-2_0267_folding -> FAO181p_even_no_4_fwd_complex | cytoplasm | - | - | -
FAO181p_odd_no_3_fwd_complex_formation | PAS_chr2-2_0267_folding -> FAO181p_odd_no_3_fwd_complex | cytoplasm | - | - | -
FOLD3m_no_1_fwd_complex_formation | PAS_chr2-2_0302_folding -> FOLD3m_no_1_fwd_complex | cytoplasm | - | - | -
G5SD2_no_1_fwd_complex_formation | PAS_chr4_0665_folding -> G5SD2_no_1_fwd_complex | cytoplasm | - | - | -
G6PI_no_1_fwd_complex_formation | PAS_chr3_0456_folding -> G6PI_no_1_fwd_complex | cytoplasm | - | - | -
G6PI_no_1_rvs_complex_formation | PAS_chr3_0456_folding -> G6PI_no_1_rvs_complex | cytoplasm | - | - | -
G6PI_no_2_fwd_complex_formation | PAS_chr1-4_0042_folding -> G6PI_no_2_fwd_complex | cytoplasm | - | - | -
G6PI_no_2_rvs_complex_formation | PAS_chr1-4_0042_folding -> G6PI_no_2_rvs_complex | cytoplasm | - | - | -
GK2_no_1_fwd_complex_formation | PAS_chr2-2_0219_folding -> GK2_no_1_fwd_complex | cytoplasm | - | - | -
GK2_no_1_rvs_complex_formation | PAS_chr2-2_0219_folding -> GK2_no_1_rvs_complex | cytoplasm | - | - | -
GLUK_no_1_fwd_complex_formation | PAS_chr4_0624_folding -> GLUK_no_1_fwd_complex | cytoplasm | - | - | -
GLYOXm_no_1_fwd_complex_formation | PAS_chr3_0783_folding -> GLYOXm_no_1_fwd_complex | cytoplasm | - | - | -
GTHP_no_1_fwd_complex_formation | PAS_chr2-2_0382_folding -> GTHP_no_1_fwd_complex | cytoplasm | - | - | -
GTHP_no_1_rvs_complex_formation | PAS_chr2-2_0382_folding -> GTHP_no_1_rvs_complex | cytoplasm | - | - | -
HCITSn_no_1_fwd_complex_formation | PAS_chr1-1_0313_folding -> HCITSn_no_1_fwd_complex | cytoplasm | - | - | -
HMGCOASm_no_1_fwd_complex_formation | PAS_chr2-1_0191_folding -> HMGCOASm_no_1_fwd_complex | cytoplasm | - | - | -
HMGCOASm_no_1_rvs_complex_formation | PAS_chr2-1_0191_folding -> HMGCOASm_no_1_rvs_complex | cytoplasm | - | - | -
HMPK1_no_1_fwd_complex_formation | PAS_chr3_0842_folding -> HMPK1_no_1_fwd_complex | cytoplasm | - | - | -
HMPK1_no_2_fwd_complex_formation | PAS_chr1-4_0141_folding -> HMPK1_no_2_fwd_complex | cytoplasm | - | - | -
INDPYRD_no_1_fwd_complex_formation | PAS_chr3_0188_folding -> INDPYRD_no_1_fwd_complex | cytoplasm | - | - | -
INDPYRD_no_1_rvs_complex_formation | PAS_chr3_0188_folding -> INDPYRD_no_1_rvs_complex | cytoplasm | - | - | -
INDPYRD_no_2_fwd_complex_formation | PAS_chr3_0095_folding -> INDPYRD_no_2_fwd_complex | cytoplasm | - | - | -
INDPYRD_no_2_rvs_complex_formation | PAS_chr3_0095_folding -> INDPYRD_no_2_rvs_complex | cytoplasm | - | - | -
IPPSm_no_1_fwd_complex_formation | PAS_chr2-1_0415_folding -> IPPSm_no_1_fwd_complex | cytoplasm | - | - | -
LSERDHr_no_1_fwd_complex_formation | PAS_chr3_0349_folding -> LSERDHr_no_1_fwd_complex | cytoplasm | - | - | -
LSERDHr_no_1_rvs_complex_formation | PAS_chr3_0349_folding -> LSERDHr_no_1_rvs_complex | cytoplasm | - | - | -
MEVK2_no_1_fwd_complex_formation | PAS_chr1-3_0187_folding -> MEVK2_no_1_fwd_complex | cytoplasm | - | - | -
MEVK3_no_1_fwd_complex_formation | PAS_chr1-3_0187_folding -> MEVK3_no_1_fwd_complex | cytoplasm | - | - | -
MEVK4_no_1_fwd_complex_formation | PAS_chr1-3_0187_folding -> MEVK4_no_1_fwd_complex | cytoplasm | - | - | -
MHPGLUT_no_1_fwd_complex_formation | PAS_chr2-1_0160_folding -> MHPGLUT_no_1_fwd_complex | cytoplasm | - | - | -
MI1345PKn_no_1_fwd_complex_formation | PAS_chr1-4_0293_folding -> MI1345PKn_no_1_fwd_complex | cytoplasm | - | - | -
MI1456PKn_no_1_fwd_complex_formation | PAS_chr1-4_0293_folding -> MI1456PKn_no_1_fwd_complex | cytoplasm | - | - | -
MI145P6Kn_no_1_fwd_complex_formation | PAS_chr1-4_0293_folding -> MI145P6Kn_no_1_fwd_complex | cytoplasm | - | - | -
MI145PKn_no_1_fwd_complex_formation | PAS_chr1-4_0293_folding -> MI145PKn_no_1_fwd_complex | cytoplasm | - | - | -
NDPK9_no_1_fwd_complex_formation | PAS_chr2-2_0059_folding -> NDPK9_no_1_fwd_complex | cytoplasm | - | - | -
NDPK9_no_1_rvs_complex_formation | PAS_chr2-2_0059_folding -> NDPK9_no_1_rvs_complex | cytoplasm | - | - | -
NNDPRm_no_1_fwd_complex_formation | PAS_chr3_0915_folding -> NNDPRm_no_1_fwd_complex | cytoplasm | - | - | -
NNMT_no_1_fwd_complex_formation | PAS_chr3_1002_folding -> NNMT_no_1_fwd_complex | cytoplasm | - | - | -
NTD2_no_1_fwd_complex_formation | PAS_chr1-3_0130_folding -> NTD2_no_1_fwd_complex | cytoplasm | - | - | -
NTRLASE2_no_1_fwd_complex_formation | PAS_chr2-1_0037_folding -> NTRLASE2_no_1_fwd_complex | cytoplasm | - | - | -
NTRLASE2_no_2_fwd_complex_formation | PAS_chr2-2_0070_folding -> NTRLASE2_no_2_fwd_complex | cytoplasm | - | - | -
NTRLASE2_no_3_fwd_complex_formation | PAS_chr3_0743_folding -> NTRLASE2_no_3_fwd_complex | cytoplasm | - | - | -
NTRLASE3_no_1_fwd_complex_formation | PAS_chr2-1_0037_folding -> NTRLASE3_no_1_fwd_complex | cytoplasm | - | - | -
NTRLASE3_no_2_fwd_complex_formation | PAS_chr2-2_0070_folding -> NTRLASE3_no_2_fwd_complex | cytoplasm | - | - | -
NTRLASE3_no_3_fwd_complex_formation | PAS_chr3_0743_folding -> NTRLASE3_no_3_fwd_complex | cytoplasm | - | - | -
OHPBAT_no_1_fwd_complex_formation | PAS_chr3_0566_folding -> OHPBAT_no_1_fwd_complex | cytoplasm | - | - | -
OHPBAT_no_1_rvs_complex_formation | PAS_chr3_0566_folding -> OHPBAT_no_1_rvs_complex | cytoplasm | - | - | -
PDX5PO_no_1_fwd_complex_formation | PAS_chr1-1_0448_folding -> PDX5PO_no_1_fwd_complex | cytoplasm | - | - | -
PDX5PO_no_1_rvs_complex_formation | PAS_chr1-1_0448_folding -> PDX5PO_no_1_rvs_complex | cytoplasm | - | - | -
pepat_no_2_fwd_complex_formation | PAS_chr1-1_0373_folding -> pepat_no_2_fwd_complex | cytoplasm | - | - | -
PFK_2_no_1_fwd_complex_formation | PAS_chr1-4_0047_folding + PAS_chr2-1_0402_folding -> PFK_2_no_1_fwd_complex | cytoplasm | - | - | -
PFK_3_no_1_fwd_complex_formation | PAS_chr1-4_0047_folding + PAS_chr2-1_0402_folding -> PFK_3_no_1_fwd_complex | cytoplasm | - | - | -
PMI12346PH_no_1_fwd_complex_formation | PAS_chr3_0281_folding -> PMI12346PH_no_1_fwd_complex | cytoplasm | - | - | -
PMI1346PH_no_1_fwd_complex_formation | PAS_chr3_0281_folding -> PMI1346PH_no_1_fwd_complex | cytoplasm | - | - | -
PPNCL2_no_1_fwd_complex_formation | PAS_chr2-2_0204_folding -> PPNCL2_no_1_fwd_complex | cytoplasm | - | - | -
PYAM5PO_no_1_fwd_complex_formation | PAS_chr1-1_0448_folding -> PYAM5PO_no_1_fwd_complex | cytoplasm | - | - | -
PYDXNO_no_1_fwd_complex_formation | PAS_chr1-1_0448_folding -> PYDXNO_no_1_fwd_complex | cytoplasm | - | - | -
PYDXO_no_1_fwd_complex_formation | PAS_chr1-1_0448_folding -> PYDXO_no_1_fwd_complex | cytoplasm | - | - | -
RBFKm_no_1_fwd_complex_formation | PAS_chr4_0996_folding -> RBFKm_no_1_fwd_complex | cytoplasm | - | - | -
RNMK_no_1_fwd_complex_formation | PAS_chr2-2_0359_folding -> RNMK_no_1_fwd_complex | cytoplasm | - | - | -
SLFAT_no_1_fwd_complex_formation | PAS_chr1-1_0323_folding -> SLFAT_no_1_fwd_complex | cytoplasm | - | - | -
SLFAT_no_1_rvs_complex_formation | PAS_chr1-1_0323_folding -> SLFAT_no_1_rvs_complex | cytoplasm | - | - | -
THRA2i_no_1_fwd_complex_formation | PAS_chr4_0112_folding -> THRA2i_no_1_fwd_complex | cytoplasm | - | - | -
TMDPPK_no_1_fwd_complex_formation | PAS_chr3_0052_folding -> TMDPPK_no_1_fwd_complex | cytoplasm | - | - | -
TRDRm_no_1_fwd_complex_formation | PAS_chr2-2_0480_folding -> TRDRm_no_1_fwd_complex | cytoplasm | - | - | -
TRPTA_no_1_fwd_complex_formation | PAS_chr1-4_0608_folding -> TRPTA_no_1_fwd_complex | cytoplasm | - | - | -
TRPTA_no_1_rvs_complex_formation | PAS_chr1-4_0608_folding -> TRPTA_no_1_rvs_complex | cytoplasm | - | - | -
TRPTA_no_2_fwd_complex_formation | PAS_chr4_0147_folding -> TRPTA_no_2_fwd_complex | cytoplasm | - | - | -
TRPTA_no_2_rvs_complex_formation | PAS_chr4_0147_folding -> TRPTA_no_2_rvs_complex | cytoplasm | - | - | -
UMPKn_no_1_fwd_complex_formation | PAS_chr2-1_0543_folding -> UMPKn_no_1_fwd_complex | cytoplasm | - | - | -
UMPKn_no_1_rvs_complex_formation | PAS_chr2-1_0543_folding -> UMPKn_no_1_rvs_complex | cytoplasm | - | - | -
URIDK2rn_no_1_fwd_complex_formation | PAS_chr2-1_0543_folding -> URIDK2rn_no_1_fwd_complex | cytoplasm | - | - | -
URIDK2rn_no_1_rvs_complex_formation | PAS_chr2-1_0543_folding -> URIDK2rn_no_1_rvs_complex | cytoplasm | - | - | -
XPPT_no_1_fwd_complex_formation | PAS_chr2-1_0681_folding -> XPPT_no_1_fwd_complex | cytoplasm | - | - | -
XYLR_no_1_fwd_complex_formation | PAS_chr2-1_0573_folding -> XYLR_no_1_fwd_complex | cytoplasm | - | - | -
XYLR_no_2_fwd_complex_formation | PAS_chr3_0744_folding -> XYLR_no_2_fwd_complex | cytoplasm | - | - | -
YUMPS_no_3_fwd_complex_formation | PAS_chr2-1_0067_folding -> YUMPS_no_3_fwd_complex | cytoplasm | - | - | -
YUMPS_no_3_rvs_complex_formation | PAS_chr2-1_0067_folding -> YUMPS_no_3_rvs_complex | cytoplasm | - | - | -
ACOAHim_no_1_fwd_complex_formation | PAS_chr3_0253_folding -> ACOAHim_no_1_fwd_complex | cytoplasm | - | - | -
NADS1n_no_1_fwd_complex_formation | PAS_chr4_0233_folding -> NADS1n_no_1_fwd_complex | cytoplasm | - | - | -
TYRTAip_no_1_fwd_complex_formation | PAS_chr4_0974_folding -> TYRTAip_no_1_fwd_complex | cytoplasm | - | - | -
GLYCDy_no_1_fwd_complex_formation | PAS_chr1-1_0360_folding -> GLYCDy_no_1_fwd_complex | cytoplasm | - | - | -
BTDD_RR_no_1_fwd_complex_formation | PAS_chr1-1_0490_folding -> BTDD_RR_no_1_fwd_complex | cytoplasm | - | - | -
BTDD_RR_no_1_rvs_complex_formation | PAS_chr1-1_0490_folding -> BTDD_RR_no_1_rvs_complex | cytoplasm | - | - | -
G6PI3_no_1_fwd_complex_formation | PAS_chr3_0456_folding -> G6PI3_no_1_fwd_complex | cytoplasm | - | - | -
G6PI3_no_1_rvs_complex_formation | PAS_chr3_0456_folding -> G6PI3_no_1_rvs_complex | cytoplasm | - | - | -
ACON3MT_no_1_fwd_complex_formation | PAS_chr3_0330_folding -> ACON3MT_no_1_fwd_complex | cytoplasm | - | - | -
PI3P5K_PP_no_1_fwd_complex_formation | PAS_chr2-2_0402_folding -> PI3P5K_PP_no_1_fwd_complex | cytoplasm | - | - | -
ACALDCD_no_1_fwd_complex_formation | PAS_chr3_0188_folding -> ACALDCD_no_1_fwd_complex | cytoplasm | - | - | -
3IPM3MT_no_1_fwd_complex_formation | PAS_chr3_0330_folding -> 3IPM3MT_no_1_fwd_complex | cytoplasm | - | - | -
3MOBDC_no_1_fwd_complex_formation | PAS_chr3_0188_folding -> 3MOBDC_no_1_fwd_complex | cytoplasm | - | - | -
4MOPDC_no_1_fwd_complex_formation | PAS_chr3_0188_folding -> 4MOPDC_no_1_fwd_complex | cytoplasm | - | - | -
4MOPDC_no_2_fwd_complex_formation | PAS_chr3_0095_folding -> 4MOPDC_no_2_fwd_complex | cytoplasm | - | - | -
ACHLE1_no_1_fwd_complex_formation | PAS_chr4_0922_folding -> ACHLE1_no_1_fwd_complex | cytoplasm | - | - | -
ACHLE2_no_1_fwd_complex_formation | PAS_chr4_0922_folding -> ACHLE2_no_1_fwd_complex | cytoplasm | - | - | -
ACHLE3_no_1_fwd_complex_formation | PAS_chr4_0922_folding -> ACHLE3_no_1_fwd_complex | cytoplasm | - | - | -
ALCD22xi_no_1_fwd_complex_formation | PAS_chr2-1_0472_folding -> ALCD22xi_no_1_fwd_complex | cytoplasm | - | - | -
ALCD22xi_no_2_fwd_complex_formation | PAS_chr3_1028_folding -> ALCD22xi_no_2_fwd_complex | cytoplasm | - | - | -
ALCD22xim_no_1_fwd_complex_formation | PAS_chr2-1_0472_folding -> ALCD22xim_no_1_fwd_complex | cytoplasm | - | - | -
ALCD22yi_no_1_fwd_complex_formation | PAS_chr1-1_0360_folding -> ALCD22yi_no_1_fwd_complex | cytoplasm | - | - | -
ALCD22yi_no_2_fwd_complex_formation | PAS_chr4_0576_folding -> ALCD22yi_no_2_fwd_complex | cytoplasm | - | - | -
ALCD23xi_no_1_fwd_complex_formation | PAS_chr2-1_0472_folding -> ALCD23xi_no_1_fwd_complex | cytoplasm | - | - | -
ALCD23xi_no_2_fwd_complex_formation | PAS_chr3_1028_folding -> ALCD23xi_no_2_fwd_complex | cytoplasm | - | - | -
ALCD23xim_no_1_fwd_complex_formation | PAS_chr2-1_0472_folding -> ALCD23xim_no_1_fwd_complex | cytoplasm | - | - | -
ALCD23yi_no_1_fwd_complex_formation | PAS_chr4_0576_folding -> ALCD23yi_no_1_fwd_complex | cytoplasm | - | - | -
ALCD24xi_no_1_fwd_complex_formation | PAS_chr2-1_0472_folding -> ALCD24xi_no_1_fwd_complex | cytoplasm | - | - | -
ALCD24xi_no_2_fwd_complex_formation | PAS_chr3_1028_folding -> ALCD24xi_no_2_fwd_complex | cytoplasm | - | - | -
ALCD24xim_no_1_fwd_complex_formation | PAS_chr2-1_0472_folding -> ALCD24xim_no_1_fwd_complex | cytoplasm | - | - | -
ALCD24yi_no_1_fwd_complex_formation | PAS_chr4_0576_folding -> ALCD24yi_no_1_fwd_complex | cytoplasm | - | - | -
ALCD25xi_no_1_fwd_complex_formation | PAS_chr2-1_0472_folding -> ALCD25xi_no_1_fwd_complex | cytoplasm | - | - | -
ALCD25xi_no_2_fwd_complex_formation | PAS_chr3_1028_folding -> ALCD25xi_no_2_fwd_complex | cytoplasm | - | - | -
ALCD25xim_no_1_fwd_complex_formation | PAS_chr2-1_0472_folding -> ALCD25xim_no_1_fwd_complex | cytoplasm | - | - | -
ALCD25yi_no_1_fwd_complex_formation | PAS_chr4_0576_folding -> ALCD25yi_no_1_fwd_complex | cytoplasm | - | - | -
ALCD26xi_no_1_fwd_complex_formation | PAS_chr2-1_0472_folding -> ALCD26xi_no_1_fwd_complex | cytoplasm | - | - | -
ALCD26xi_no_2_fwd_complex_formation | PAS_chr3_1028_folding -> ALCD26xi_no_2_fwd_complex | cytoplasm | - | - | -
ALCD26xim_no_1_fwd_complex_formation | PAS_chr2-1_0472_folding -> ALCD26xim_no_1_fwd_complex | cytoplasm | - | - | -